Organism: Saccharomyces cerevisiae
Category: Metabolic

Reactions and transport:
1. Hydrogen Ion + Glycerone phosphate + NADPH => NADP + Glycerol 3-phosphate
2. (2E)-Hexadecenoyl-CoA + Glycerol 3-phosphate => Coenzyme A + 1-palmitoylglycerol 3-phosphate; catalysed by Glycerol-3-phosphate O-acyltransferase (GPT2, SCT1)
3. Palmityl-CoA + 1-palmitoylglycerol 3-phosphate => Coenzyme A + PA(15:1(11Z)/16:0); catalysed by oleoyl-CoA: lysophosphatidate acyltransferase (LOA1, ALE1, TGL4, SLC1, TGL5)
4. Transport: PA(15:1(11Z)/16:0) [Mitochondrial Outer Membrane] => PA(15:1(11Z)/16:0) [Inner Membrane]; transporter: Ups1/Mdm35p heterodimer (UPS1, MDM35)
5. Transport: PA(15:1(11Z)/16:0) [Endoplasmic Reticulum] => PA(15:1(11Z)/16:0) [Mitochondrial Outer Membrane]; transporter: ERMES COMPLEX (MMM1, MDM12, MDM10, MDM34)
6. PA(15:1(11Z)/16:0) + Cytidine triphosphate + Hydrogen Ion => CDP-DG(15:1(11Z)/16:0) + Pyrophosphate; catalysed by Phosphatidate cytidylyltransferase (CDS1, TAM41); EC 2.7.7.41
7. CDP-DG(15:1(11Z)/16:0) + Glycerol 3-phosphate => Cytidine monophosphate + Hydrogen Ion + PGP(15:1(11Z)/16:0); catalysed by CDP-diacylglycerol--glycerol-3-phosphate 3-phosphatidyltransferase (PGS1); EC 2.7.8.5
8. Water + PGP(15:1(11Z)/16:0) => PG(15:1(11Z)/16:0) + Phosphate; catalysed by Phosphatidylglycerophosphatase GEP4, mitochondrial (GEP4); EC 3.1.3.27
9. PG(15:1(11Z)/16:0) + CDP-DG(16:0/25:1(9Z)) => Cytidine monophosphate + CL(15:1(11Z)/16:0/16:0/25:1(9Z)) + Hydrogen Ion; catalysed by Cardiolipin synthase (CMP-forming) (CRD1); EC 2.7.8.41
10. CL(15:1(11Z)/16:0/16:0/25:1(9Z)) => CL(15:1(11Z)/16:0/16:0/25:1(9Z)) (the change is not specified)
11. CL(15:1(11Z)/16:0/16:0/25:1(9Z)) => 1-MLCL(0:0/16:0/16:0/16:0); catalysed by lipase Cldp1 (CENPK1137D_3078)
12. 1-MLCL(0:0/16:0/16:0/16:0) => 2-MLCL(16:0/16:0/16:0/0:0)
13. 2-MLCL(16:0/16:0/16:0/0:0) => 2-MLCL(16:0/16:0/16:0/0:0) (the change is not specified)
14. 2-MLCL(16:0/16:0/16:0/0:0) => CL(15:1(11Z)/16:0/16:0/25:1(9Z)); catalysed by transacylase Taz1p (CENPK1137D_1833)

Proteins:
Glycerol-3-phosphate O-acyltransferase 2 (GPT2, P36148); Glycerol-3-phosphate O-acyltransferase 1 (SCT1, P32784); acyl-CoA:lyso-phospholipid acyltransferase (ALE1, Q08548); Probable 1-acyl-sn-glycerol-3-phosphate acyltransferase (SLC1, P33333); Lipase 4 (TGL4, P36165); Lysophosphatidic acid:oleoyl-CoA acyltransferase 1 (LOA1, Q06508); Lipase 5 (TGL5, Q12043); CDP-diacylglycerol--glycerol-3-phosphate 3-phosphatidyltransferase (PGS1, P25578); Phosphatidate cytidylyltransferase, mitochondrial (TAM41, P53230); Phosphatidylglycerophosphatase GEP4, mitochondrial (GEP4, P38812); Protein UPS1, mitochondrial (UPS1, Q05776); Mitochondrial distribution and morphology protein 34 (MDM34, P53083); Phosphatidate cytidylyltransferase (CDS1, P38221); Mitochondrial distribution and morphology protein 35 (MDM35, O60200); Maintenance of mitochondrial morphology protein 1 (MMM1, P41800); Mitochondrial distribution and morphology protein 10 (MDM10, P18409); Mitochondrial distribution and morphology protein 12 (MDM12, Q92328); Cardiolipin synthase (CMP-forming) (CRD1, Q07560); lipase Cldp1 (CENPK1137D_3078, N1P9W4); transacylase Taz1p (CENPK1137D_1833, N1NWI7)

Metabolites:
(2E)-Hexadecenoyl-CoA; 1-MLCL(0:0/16:0/16:0/16:0); 1-palmitoylglycerol 3-phosphate; 2-MLCL(16:0/16:0/16:0/0:0); CDP-DG(15:1(11Z)/16:0); CDP-DG(16:0/25:1(9Z)); CL(15:1(11Z)/16:0/16:0/25:1(9Z)); Coenzyme A; Cytidine monophosphate; Cytidine triphosphate; Glycerol 3-phosphate; Glycerone phosphate; Hydrogen Ion; NADP; NADPH; PA(15:1(11Z)/16:0); PG(15:1(11Z)/16:0); PGP(15:1(11Z)/16:0); Palmityl-CoA; Phosphate; Pyrophosphate; Water

Description:
The biosynthesis of cardiolipin (CL) begins in the endoplasmic reticulum. Glycerone phosphate interacts with an NADPH resulting in the release of NADP and glycerol 3-phosphate. Glycerol 3-phosphate reacts with glycerol-3-phosphate O-acyltransferase resulting in the release of 1-acyl-sn-glycerol 3-phosphate (lysophosphatidic acid or LysoPA). The resulting compound reacts with an acyl-CoA via lysophosphatidate acyltransferase, resulting in the release of a phosphatidic acid (PA or 1,2-diacyl-sn-glycerol 3-phosphate). Phosphatidic acid is transported to the mitochondrial outer membrane. Once in, it gets transported into the mitochondrial inner membrane. The phosphatidic acid reacts with cytidine triphosphate through a phosphatidate cytidyltransferase resulting in the release of a CDP-diacylglycerol (CDP-DG). The resulting compound reacts with a glycerol 3-phosphate through a CDP-diacylglycerol-glycerol-3-phosphate 3-phosphatidyltransferase resulting in the release of cytidine monophosphate and phosphatidylglycerophosphate (PGP). PGP reacts with phosphatidylglycerophosphatase GEP4 resulting in the release of phosphatidylglycerol (PG). PG reacts with a CDP-DG through a cardiolipin synthase resulting in the release of CL and cytidine monophosphate. Cardiolipin remodelling begins with the removal of an acyl chain to form 1-monolysocardiolipin (1-MLCL) via the lipase Cld1p. This is followed by the enzyme Taz1p transferring an acyl chain from a phospholipid (e.g. phosphatidylcholine) to reform cardiolipin.

Pathway: Cardiolipin Biosynthesis CL(15:1(11Z)/16:0/16:0/25:1(9Z)) (SMP0011167, PW012025)